One subsystem of AGORA2 Clostridium sp HGF2, a genome-scale metabolic model of Clostridium sp HGF2, version 2.01: 147 reactions and 21 genes.

- 14-methyl-hexa-decanoyl-ACP + CoA <-> acyl carrier protein + fa12coa,Anteiso-C17:0 CoA Anteisoheptadecanoyl-CoA in the cytosol. 14-methyl-hexa-decanoyl-ACP[acyl-carrier-protein] transferase (EC 2.3.1.180), encoded by HMPREF9406_RS13580.
- 2-methylbutanoyl-CoA(4-) + acyl carrier protein <-> 2-methylbutanoyl-ACP,2-methylbutyryl-ACP + CoA in the cytosol. 2-methylbutanoyl-CoA[acyl-carrier-protein] transferase (EC 2.3.1.180), encoded by HMPREF9406_RS13580.
- 12-methyl-tetra-decanoyl-ACP + CoA <-> acyl carrier protein + fa4coa,Anteiso-C15:0 CoA Anteisopentadecanoyl-CoA in the cytosol. 12-methyl-tetra-decanoyl-ACP[acyl-carrier-protein] transferase (EC 2.3.1.180), encoded by HMPREF9406_RS13580.
- acyl carrier protein + isobutyryl-CoA(4-) <-> 2-methylpropionyl-ACP,isobutyryl-ACP + CoA in the cytosol. 2-methylpropionyl-CoA[acyl-carrier-protein] transferase (EC 2.3.1.180), encoded by HMPREF9406_RS13580.
- 14-methyl-pentadecanoyl-ACP + CoA <-> acyl carrier protein + fa6coa,Iso-C16:0 CoA Isohexadecanoyl-CoA in the cytosol. 14-methyl-pentadecanoyl-ACP[acyl-carrier-protein] transferase (EC 2.3.1.180), encoded by HMPREF9406_RS13580.
- 15-methyl-hexa-decanoyl-ACP + CoA <-> acyl carrier protein + fa11coa, Iso-C17:0 CoA Isoheptadecanoyl-CoA in the cytosol. 15-methyl-hexa-decanoyl-ACP[acyl-carrier-protein] transferase (EC 2.3.1.180), encoded by HMPREF9406_RS13580.
- 13-methyl-tetra-decanoyl-ACP + CoA <-> acyl carrier protein + fa3coa,Iso-C15:0 CoA Isopentadecanoyl-CoA in the cytosol. 13-methyl-tetra-decanoyl-ACP[acyl-carrier-protein] transferase (EC 2.3.1.180), encoded by HMPREF9406_RS13580.
- 12-methyl-tridecanoyl-ACP + CoA <-> acyl carrier protein + fa1coa,Iso-C14:0 CoA Isotetradecanoyl-CoA in the cytosol. 12-methyl-tridecanoyl-ACP[acyl-carrier-protein] transferase (EC 2.3.1.180), encoded by HMPREF9406_RS13580.
- acyl carrier protein + Isovaleryl-CoA <-> 3-methylbutanoyl-ACP,isovaleryl-ACP + CoA in the cytosol. 3-methylbutanoyl-CoA[acyl-carrier-protein] transferase (EC 2.3.1.180), encoded by HMPREF9406_RS13580.
- CoA + Palmitoyl-ACP (n-C16:0ACP) <-> acyl carrier protein + Palmitoyl-CoA (n-C16:0CoA) in the cytosol. hexadecanoyl-ACP[acyl-carrier-protein] transferase (EC 2.3.1.180), encoded by HMPREF9406_RS13580.
- CoA + Octadecanoyl-ACP (n-C18:0ACP) <-> acyl carrier protein + Stearoyl-CoA (n-C18:0CoA) in the cytosol. stearyl-ACP[acyl-carrier-protein] transferase (EC 2.3.1.180), encoded by HMPREF9406_RS13580.
- CoA + Myristoyl-ACP (n-C14:0ACP) <-> acyl carrier protein + Tetradecanoyl-CoA (n-C14:0CoA) in the cytosol. tetradecanoyl-ACP[acyl-carrier-protein] transferase (EC 2.3.1.180), encoded by HMPREF9406_RS13580.
- 1-tetradecanoyl-sn-glycerol 3-phosphate + Tetradecanoyl-CoA (n-C14:0CoA) -> CoA + 1,2-ditetradecanoyl-sn-glycerol 3-phosphate in the cytosol. myristoyl-1-acylglycerol-3-phosphate O-acyltransferase (EC 2.3.1.51), encoded by HMPREF9406_RS13555.
- CTP + H+ + 1,2-ditetradecanoyl-sn-glycerol 3-phosphate -> CDP-1,2-ditetradecanoylglycerol + Diphosphate in the cytosol. CDP-diacylglycerol synthetase (n-C14:0) (EC 2.7.7.41), encoded by HMPREF9406_RS18990 or HMPREF9406_RS07165.
- CDP-1,2-ditetradecanoylglycerol + Glycerol 3-phosphate -> CMP + H+ + Phosphatidylglycerophosphate (ditetradecanoyl, n-C14:0) in the cytosol. Phosphatidylglycerol synthase (n-C14:0) (EC 2.7.8.5), encoded by HMPREF9406_RS18730 or HMPREF9406_RS15805.
- 1-octadecanoyl-sn-glycerol 3-phosphate + Stearoyl-CoA (n-C18:0CoA) -> CoA + 1,2-dioctadecanoyl-sn-glycerol 3-phosphate in the cytosol. stearoyl-1-acylglycerol-3-phosphate O-acyltransferase (EC 2.3.1.51), encoded by HMPREF9406_RS13555.
- CTP + H+ + 1,2-dioctadecanoyl-sn-glycerol 3-phosphate -> CDP-1,2-dioctadecanoylglycerol + Diphosphate in the cytosol. CDP-diacylglycerol synthetase (n-C18:0) (EC 2.7.7.41), encoded by HMPREF9406_RS18990 or HMPREF9406_RS07165.
- CDP-1,2-dioctadecanoylglycerol + Glycerol 3-phosphate -> CMP + H+ + Phosphatidylglycerophosphate (dioctadecanoyl, n-C18:0) in the cytosol. Phosphatidylglycerol synthase (n-C18:0) (EC 2.7.8.5), encoded by HMPREF9406_RS18730 or HMPREF9406_RS15805.
- H2O + Phosphatidylglycerophosphate (dioctadecanoyl, n-C18:0) -> Phosphatidylglycerol (dioctadecanoyl, n-C18:0) + phosphate in the cytosol. phosphatidylglycerol phosphate phosphatase (n-C18:0) (EC 3.1.3.27), no gene assigned.
- 2 Phosphatidylglycerol (dioctadecanoyl, n-C18:0) <-> cardiolipin (tetraoctadecanoyl, n-C18:0) + Glycerol in the cytosol. stearoyl-cardiolipin synthase (EC 2.7.8.-), encoded by HMPREF9406_RS04905.
- 2 Phosphatidylglycerol (ditetradecanoyl, n-C14:0) <-> cardiolipin (tetratetradecanoyl, n-C14:0) + Glycerol in the cytosol. myristoyl-cardiolipin synthase (EC 2.7.8.-), encoded by HMPREF9406_RS04905.
- 2 Phosphatidylglycerol (dihexadecanoyl, n-C16:0) <-> cardiolipin (tetrahexadecanoyl, n-C16:0) + Glycerol in the cytosol. palmitoyl-cardiolipin synthase (EC 2.7.8.-), encoded by HMPREF9406_RS04905.
- 2 Phosphatidylglycerol (12-methyl-tetradecanoyl, anteiso-C15) <-> cardiolipin (12-methyl-tetradecanoyl, anteiso-C15) + Glycerol in the cytosol. anteisopentadecanoyl-cardiolipin synthase (EC 2.7.8.-), encoded by HMPREF9406_RS04905.
- 2 Phosphatidylglycerol (14-methyl-hexadecanoyl, anteiso-C17) <-> cardiolipin (14-methyl-hexadecanoyl, anteiso-C17) + Glycerol in the cytosol. anteisoheptadecanoyl-cardiolipin synthase (EC 2.7.8.-), encoded by HMPREF9406_RS04905.
- 2 Phosphatidylglycerol (12-methyltridecanoyl, iso-C14) <-> cardiolipin (12-methyl-tridecanoyl, iso-C14) + Glycerol in the cytosol. isotetradecanoyl-cardiolipin synthase (EC 2.7.8.-), encoded by HMPREF9406_RS04905.
- 2 Phosphatidylglycerol (13-methyltetradecanoyl, iso-C15) <-> cardiolipin (13-methyl-tetradecanoyl, iso-C15) + Glycerol in the cytosol. isopentadecanoyl-cardiolipin synthase (EC 2.7.8.-), encoded by HMPREF9406_RS04905.
- 2 Phosphatidylglycerol (14-methylpentadecanoyl, iso-C16) <-> cardiolipin (14-methyl-pentadecanoyl, iso-C16) + Glycerol in the cytosol. isohexadecanoyl-cardiolipin synthase (EC 2.7.8.-), encoded by HMPREF9406_RS04905.
- 2 Phosphatidylglycerol (15-methyl-hexadecanoyl, iso-C17) <-> cardiolipin (15-methyl-hexadecanoyl, iso-C17) + Glycerol in the cytosol. isoheptadecanoyl-cardiolipin synthase (EC 2.7.8.-), encoded by HMPREF9406_RS04905.
- Glycerol + NAD+ -> glycerone + H+ + NADH in the cytosol. Glycerol dehydrogenase (EC 1.1.1.6), encoded by HMPREF9406_RS16030.
- ATP + glycerone -> ADP + Dihydroxyacetone phosphate + H+ in the cytosol. dihydroxyacetone kinase (EC 2.7.1.29), encoded by (HMPREF9406_RS04970 or HMPREF9406_RS08995) or (HMPREF9406_RS04975 or HMPREF9406_RS08990).
- Glycerol 3-phosphate + NAD+ <-> Dihydroxyacetone phosphate + H+ + NADH in the cytosol. Glycerol-3-Phosphate Dehydrogenase (NAD) (EC 1.1.1.94), encoded by HMPREF9406_RS19490 or HMPREF9406_RS01760.
- ATP + Glycerol -> ADP + Glycerol 3-phosphate + H+ in the cytosol. Glycerol Kinase (EC 2.7.1.30), encoded by HMPREF9406_RS11730.
- Dodecanoyl-ACP (n-C12:0ACP) + Glycerol 3-phosphate -> 1-acyl-sn-glycerol 3-phosphate(2-) + acyl carrier protein in the cytosol. glycerol-3-phosphate acyltransferase (C12:0) (EC 2.3.1.15), encoded by unknown gene and HMPREF9406_RS01380.
- 1-acyl-sn-glycerol 3-phosphate(2-) + Dodecanoyl-ACP (n-C12:0ACP) -> acyl carrier protein + 1,2-didodecanoyl-sn-glycerol 3-phosphate in the cytosol. 1-tetradecanoyl-sn-glycerol 3-phosphate O-acyltransferase (n-C12:0) (EC 2.3.1.51), encoded by HMPREF9406_RS13555.
- CTP + H+ + 1,2-didodecanoyl-sn-glycerol 3-phosphate -> CDP-1,2-didodecanoylglycerol + Diphosphate in the cytosol. CDP-diacylglycerol synthetase (n-C12:0) (EC 2.7.7.41), encoded by HMPREF9406_RS18990 or HMPREF9406_RS07165.
- CDP-1,2-didodecanoylglycerol + Glycerol 3-phosphate -> CMP + H+ + Phosphatidylglycerophosphate (didodecanoyl, n-C12:0) in the cytosol. Phosphatidylglycerol synthase (n-C12:0) (EC 2.7.8.5), encoded by HMPREF9406_RS15805 or HMPREF9406_RS18730.
- 1-acyl-sn-glycerol 3-phosphate(2-) + H2O -> laurate + Glycerol 3-phosphate + H+ in the cytosol. Lysophospholipase L1 (2-acylglycerophosphotidate, n-C12:0) (EC 3.1.1.5), encoded by HMPREF9406_RS02180 or HMPREF9406_RS01265.
- Glycerol 3-phosphate + Myristoyl-ACP (n-C14:0ACP) -> 1-tetradecanoyl-sn-glycerol 3-phosphate + acyl carrier protein in the cytosol. glycerol-3-phosphate acyltransferase (C14:0) (EC 2.3.1.15), encoded by unknown gene and HMPREF9406_RS01380.
- 1-tetradecanoyl-sn-glycerol 3-phosphate + Myristoyl-ACP (n-C14:0ACP) -> acyl carrier protein + 1,2-ditetradecanoyl-sn-glycerol 3-phosphate in the cytosol. 1-tetradecanoyl-sn-glycerol 3-phosphate O-acyltransferase (n-C14:0) (EC 2.3.1.51), encoded by HMPREF9406_RS13555.
- 1-tetradecanoyl-sn-glycerol 3-phosphate + H2O -> Glycerol 3-phosphate + H+ + tetradecanoate (n-C14:0) in the cytosol. Lysophospholipase L1 (2-acylglycerophosphotidate, n-C14:0) (EC 3.1.1.5), encoded by HMPREF9406_RS01265 or HMPREF9406_RS02180.
- Glycerol 3-phosphate + cis-tetradec-7-enoyl-[acyl-carrier protein] (n-C14:1) -> 1-tetradec-7-enoyl-sn-glycerol 3-phosphate + acyl carrier protein in the cytosol. glycerol-3-phosphate acyltransferase (C14:1) (EC 2.3.1.15), encoded by HMPREF9406_RS01380 and unknown gene.
- 1-tetradec-7-enoyl-sn-glycerol 3-phosphate + cis-tetradec-7-enoyl-[acyl-carrier protein] (n-C14:1) -> acyl carrier protein + 1,2-ditetradec-7-enoyl-sn-glycerol 3-phosphate in the cytosol. 1-tetradec-7-enoyl-sn-glycerol 3-phosphate O-acyltransferase (n-C14:1) (EC 2.3.1.51), encoded by HMPREF9406_RS13555.
- CTP + H+ + 1,2-ditetradec-7-enoyl-sn-glycerol 3-phosphate -> CDP-1,2-ditetradec-7-enoylglycerol + Diphosphate in the cytosol. CDP-diacylglycerol synthetase (n-C14:1) (EC 2.7.7.41), encoded by HMPREF9406_RS07165 or HMPREF9406_RS18990.
- CDP-1,2-ditetradec-7-enoylglycerol + Glycerol 3-phosphate -> CMP + H+ + Phosphatidylglycerophosphate (ditetradec-7-enoyl, n-C14:1) in the cytosol. Phosphatidylglycerol synthase (n-C14:1) (EC 2.7.8.5), encoded by HMPREF9406_RS15805 or HMPREF9406_RS18730.
- 1-tetradec-7-enoyl-sn-glycerol 3-phosphate + H2O -> Glycerol 3-phosphate + H+ + tetradecenoate (n-C14:1) in the cytosol. Lysophospholipase L1 (2-acylglycerophosphotidate, n-C14:1) (EC 3.1.1.5), encoded by HMPREF9406_RS02180 or HMPREF9406_RS01265.
- Glycerol 3-phosphate + Palmitoyl-ACP (n-C16:0ACP) -> 1-hexadecanoyl-sn-glycerol 3-phosphate + acyl carrier protein in the cytosol. glycerol-3-phosphate acyltransferase (C16:0) (EC 2.3.1.15), encoded by unknown gene and HMPREF9406_RS01380.
- 1-hexadecanoyl-sn-glycerol 3-phosphate + Palmitoyl-CoA (n-C16:0CoA) -> CoA + 1,2-dihexadecanoyl-sn-glycerol 3-phosphate in the cytosol. palmitoyl-1-acylglycerol-3-phosphate O-acyltransferase (EC 2.3.1.51), encoded by HMPREF9406_RS13555.
- CTP + H+ + 1,2-dihexadecanoyl-sn-glycerol 3-phosphate -> CDP-1,2-dihexadecanoylglycerol + Diphosphate in the cytosol. CDP-diacylglycerol synthetase (n-C16:0) (EC 2.7.7.41), encoded by HMPREF9406_RS18990 or HMPREF9406_RS07165.
- CDP-1,2-dihexadecanoylglycerol + Glycerol 3-phosphate -> CMP + H+ + Phosphatidylglycerophosphate (dihexadecanoyl, n-C16:0) in the cytosol. Phosphatidylglycerol synthase (n-C16:0) (EC 2.7.8.5), encoded by HMPREF9406_RS18730 or HMPREF9406_RS15805.
- 1-hexadecanoyl-sn-glycerol 3-phosphate + Palmitoyl-ACP (n-C16:0ACP) -> acyl carrier protein + 1,2-dihexadecanoyl-sn-glycerol 3-phosphate in the cytosol. 1-hexadecanoyl-sn-glycerol 3-phosphate O-acyltransferase (n-C16:0) (EC 2.3.1.51), encoded by HMPREF9406_RS13555.
- 1-hexadecanoyl-sn-glycerol 3-phosphate + H2O -> Glycerol 3-phosphate + H+ + Hexadecanoate (n-C16:0) in the cytosol. Lysophospholipase L1 (2-acylglycerophosphotidate, n-C16:0) (EC 3.1.1.5), encoded by HMPREF9406_RS02180 or HMPREF9406_RS01265.
- Glycerol 3-phosphate + cis-hexadec-9-enoyl-[acyl-carrier protein] (n-C16:1) -> 1-hexadec-9-enoyl-sn-glycerol 3-phosphate + acyl carrier protein in the cytosol. glycerol-3-phosphate acyltransferase (C16:1) (EC 2.3.1.15), encoded by unknown gene and HMPREF9406_RS01380.
- 1-hexadec-9-enoyl-sn-glycerol 3-phosphate + cis-hexadec-9-enoyl-[acyl-carrier protein] (n-C16:1) -> acyl carrier protein + 1,2-dihexadec-9-enoyl-sn-glycerol 3-phosphate in the cytosol. 1-hexadec-7-enoyl-sn-glycerol 3-phosphate O-acyltransferase (n-C16:1) (EC 2.3.1.51), encoded by HMPREF9406_RS13555.
- CTP + H+ + 1,2-dihexadec-9-enoyl-sn-glycerol 3-phosphate -> CDP-1,2-dihexadec-9-enoylglycerol + Diphosphate in the cytosol. CDP-diacylglycerol synthetase (n-C16:1) (EC 2.7.7.41), encoded by HMPREF9406_RS18990 or HMPREF9406_RS07165.
- CDP-1,2-dihexadec-9-enoylglycerol + Glycerol 3-phosphate -> CMP + H+ + Phosphatidylglycerophosphate (dihexadec-9-enoyl, n-C16:1) in the cytosol. Phosphatidylglycerol synthase (n-C16:1) (EC 2.7.8.5), encoded by HMPREF9406_RS18730 or HMPREF9406_RS15805.
- 1-hexadec-9-enoyl-sn-glycerol 3-phosphate + H2O -> Glycerol 3-phosphate + H+ + Hexadecenoate (n-C16:1) in the cytosol. Lysophospholipase L1 (2-acylglycerophosphotidate, n-C16:1) (EC 3.1.1.5), encoded by HMPREF9406_RS01265 or HMPREF9406_RS02180.
- Glycerol 3-phosphate + Octadecanoyl-ACP (n-C18:0ACP) -> 1-octadecanoyl-sn-glycerol 3-phosphate + acyl carrier protein in the cytosol. glycerol-3-phosphate acyltransferase (C18:0) (EC 2.3.1.15), encoded by unknown gene and HMPREF9406_RS01380.
- 1-octadecanoyl-sn-glycerol 3-phosphate + Octadecanoyl-ACP (n-C18:0ACP) -> acyl carrier protein + 1,2-dioctadecanoyl-sn-glycerol 3-phosphate in the cytosol. 1-octadecanoyl-sn-glycerol 3-phosphate O-acyltransferase (n-C18:0) (EC 2.3.1.51), encoded by HMPREF9406_RS13555.
- 1-octadecanoyl-sn-glycerol 3-phosphate + H2O -> Glycerol 3-phosphate + H+ + octadecanoate (n-C18:0) in the cytosol. Lysophospholipase L1 (2-acylglycerophosphotidate, n-C18:0) (EC 3.1.1.5), encoded by HMPREF9406_RS02180 or HMPREF9406_RS01265.
- Glycerol 3-phosphate + cis-octadec-11-enoyl-[acyl-carrier protein] (n-C18:1) -> 1-octadec-11-enoyl-sn-glycerol 3-phosphate + acyl carrier protein in the cytosol. glycerol-3-phosphate acyltransferase (C18:1) (EC 2.3.1.15), encoded by HMPREF9406_RS01380 and unknown gene.
- 1-octadec-11-enoyl-sn-glycerol 3-phosphate + cis-octadec-11-enoyl-[acyl-carrier protein] (n-C18:1) -> acyl carrier protein + 1,2-dioctadec-11-enoyl-sn-glycerol 3-phosphate in the cytosol. 1-octadec-7-enoyl-sn-glycerol 3-phosphate O-acyltransferase (n-C18:1) (EC 2.3.1.51), encoded by HMPREF9406_RS13555.
- CTP + H+ + 1,2-dioctadec-11-enoyl-sn-glycerol 3-phosphate -> CDP-1,2-dioctadec-11-enoylglycerol + Diphosphate in the cytosol. CDP-diacylglycerol synthetase (n-C18:1) (EC 2.7.7.41), encoded by HMPREF9406_RS18990 or HMPREF9406_RS07165.
- CDP-1,2-dioctadec-11-enoylglycerol + Glycerol 3-phosphate -> CMP + H+ + Phosphatidylglycerophosphate (dioctadec-11-enoyl, n-C18:1) in the cytosol. Phosphatidylglycerol synthase (n-C18:1) (EC 2.7.8.5), encoded by HMPREF9406_RS15805 or HMPREF9406_RS18730.
- 1-octadec-11-enoyl-sn-glycerol 3-phosphate + H2O -> Glycerol 3-phosphate + H+ + octadecenoate (n-C18:1) in the cytosol. Lysophospholipase L1 (2-acylglycerophosphotidate, n-C18:1) (EC 3.1.1.5), encoded by HMPREF9406_RS01265 or HMPREF9406_RS02180.
- fa4coa,Anteiso-C15:0 CoA Anteisopentadecanoyl-CoA + Glycerol 3-phosphate + H+ -> 1-anteisopentadecanoyl-sn-glycerol 3-phosphate (12-methyl-tetradecanoyl, anteiso-C15) + CoA in the cytosol. anteisopentadecanoyl-glycerol-3-phosphate O-acyltransferase (EC 2.3.1.15), encoded by unknown gene and HMPREF9406_RS01380.
- 1-anteisopentadecanoyl-sn-glycerol 3-phosphate (12-methyl-tetradecanoyl, anteiso-C15) + fa4coa,Anteiso-C15:0 CoA Anteisopentadecanoyl-CoA -> CoA + H+ + 1,2-dianteisopentadecanoyl-sn-glycerol 3-phosphate (12-methyl-tetradecanoyl, anteiso-C15) in the cytosol. anteisopentadecanoyl-1-acylglycerol-3-phosphate O-acyltransferase (EC 2.3.1.51), encoded by HMPREF9406_RS13555.
- CTP + H+ + 1,2-dianteisopentadecanoyl-sn-glycerol 3-phosphate (12-methyl-tetradecanoyl, anteiso-C15) -> CDP-1,2-dianteisopentadecanoylglycerol (12-methyl-tetradecanoyl, anteiso-C15) + Diphosphate in the cytosol. anteisopentadecanoyl-phosphatidate cytidylyltransferase (EC 2.7.7.41), encoded by HMPREF9406_RS18990 or HMPREF9406_RS07165.
- CDP-1,2-dianteisopentadecanoylglycerol (12-methyl-tetradecanoyl, anteiso-C15) + Glycerol 3-phosphate -> CMP + H+ + Phosphatidylglycerophosphate (12-methyl-tetradecanoyl, anteiso-C15) in the cytosol. anteisopentadecanoyl-CDPdiacylglycerolsn-glycerol-3-phosphate 3-phosphatidyltransferase (EC 2.7.8.5), encoded by HMPREF9406_RS18730 or HMPREF9406_RS15805.
- fa12coa,Anteiso-C17:0 CoA Anteisoheptadecanoyl-CoA + Glycerol 3-phosphate -> 1-anteisoheptadecanoyl-sn-glycerol 3-phosphate (14-methyl-hexadecanoyl, anteiso-C17) + CoA in the cytosol. anteisoheptadecanoyl-glycerol-3-phosphate O-acyltransferase (EC 2.3.1.15), encoded by HMPREF9406_RS01380 and unknown gene.
- 1-anteisoheptadecanoyl-sn-glycerol 3-phosphate (14-methyl-hexadecanoyl, anteiso-C17) + fa12coa,Anteiso-C17:0 CoA Anteisoheptadecanoyl-CoA -> CoA + 1,2-dianteisoheptadecanoyl-sn-glycerol 3-phosphate (14-methyl-hexadecanoyl, anteiso-C17) in the cytosol. anteisoheptadecanoyl-1-acylglycerol-3-phosphate O-acyltransferase (EC 2.3.1.51), encoded by HMPREF9406_RS13555.
- CTP + H+ + 1,2-dianteisoheptadecanoyl-sn-glycerol 3-phosphate (14-methyl-hexadecanoyl, anteiso-C17) -> CDP-1,2-dianteisoheptadecanoylglycerol (14-methyl-hexadecanoyl, anteiso-C17) + Diphosphate in the cytosol. anteisoheptadecanoyl-phosphatidate cytidylyltransferase (EC 2.7.7.41), encoded by HMPREF9406_RS07165 or HMPREF9406_RS18990.
- CDP-1,2-dianteisoheptadecanoylglycerol (14-methyl-hexadecanoyl, anteiso-C17) + Glycerol 3-phosphate -> CMP + H+ + Phosphatidylglycerophosphate (14-methyl-hexadecanoyl, anteiso-C17) in the cytosol. anteisoheptadecanoyl-CDPdiacylglycerolsn-glycerol-3-phosphate 3-phosphatidyltransferase (EC 2.7.8.5), encoded by HMPREF9406_RS15805 or HMPREF9406_RS18730.
- H2O + Phosphatidylglycerophosphate (14-methyl-hexadecanoyl, anteiso-C17) -> Phosphatidylglycerol (14-methyl-hexadecanoyl, anteiso-C17) + phosphate in the cytosol. anteisoheptadecanoyl-Phosphatidylglycerophosphate phosphohydrolase (EC 3.1.3.27), no gene assigned.
- CDP-1,2-dianteisoheptadecanoylglycerol (14-methyl-hexadecanoyl, anteiso-C17) + L-serine -> CMP + H+ + Phosphatidylserine (14-methyl-hexadecanoyl, anteiso-C17) in the cytosol. anteisoheptadecanoyl-CDPdiacylglycerol-serine O-phosphatidyltransferase (EC 2.7.8.8), no gene assigned.
- H+ + Phosphatidylserine (14-methyl-hexadecanoyl, anteiso-C17) -> CO2 + Phosphatidylethanolamine (14-methyl-hexadecanoyl, anteiso-C17) in the cytosol. anteisoheptadecanoyl-phosphatidylserine decarboxylase (EC 4.1.1.65), no gene assigned.
- Glycerol 3-phosphate + H+ + fa1coa,Iso-C14:0 CoA Isotetradecanoyl-CoA -> 1-isotetradecanoyl-sn-glycerol 3-phosphate (12-methyl-tridecanoyl, iso-C14) + CoA in the cytosol. isotetradecanoyl-glycerol-3-phosphate O-acyltransferase (EC 2.3.1.15), encoded by HMPREF9406_RS01380 and unknown gene.
- 1-isotetradecanoyl-sn-glycerol 3-phosphate (12-methyl-tridecanoyl, iso-C14) + fa1coa,Iso-C14:0 CoA Isotetradecanoyl-CoA -> CoA + H+ + 1,2-diisotetradecanoyl-sn-glycerol 3-phosphate (12-methyl-tridecanoyl, iso-C14) in the cytosol. isotetradecanoyl-1-acylglycerol-3-phosphate O-acyltransferase (EC 2.3.1.51), encoded by HMPREF9406_RS13555.
- CTP + H+ + 1,2-diisotetradecanoyl-sn-glycerol 3-phosphate (12-methyl-tridecanoyl, iso-C14) -> CDP-1,2-diisotetradecanoylglycerol (12-methyl-tridecanoyl, iso-C14) + Diphosphate in the cytosol. isotetradecanoyl-phosphatidate cytidylyltransferase (EC 2.7.7.41), encoded by HMPREF9406_RS18990 or HMPREF9406_RS07165.
- CDP-1,2-diisotetradecanoylglycerol (12-methyl-tridecanoyl, iso-C14) + Glycerol 3-phosphate -> CMP + H+ + Phosphatidylglycerophosphate (12-methyltridecanoyl, iso-C14) in the cytosol. isotetradecanoyl-CDPdiacylglycerolsn-glycerol-3-phosphate 3-phosphatidyltransferase (EC 2.7.8.5), encoded by HMPREF9406_RS18730 or HMPREF9406_RS15805.
- Glycerol 3-phosphate + H+ + fa3coa,Iso-C15:0 CoA Isopentadecanoyl-CoA -> 1-isopentadecanoyl-sn-glycerol 3-phosphate (13-methyl-tetradecanoyl, iso-C15) + CoA in the cytosol. isopentadecanoyl-glycerol-3-phosphate O-acyltransferase (EC 2.3.1.15), encoded by HMPREF9406_RS01380 and unknown gene.
- 1-isopentadecanoyl-sn-glycerol 3-phosphate (13-methyl-tetradecanoyl, iso-C15) + fa3coa,Iso-C15:0 CoA Isopentadecanoyl-CoA -> CoA + H+ + 1,2-diisopentadecanoyl-sn-glycerol 3-phosphate (13-methyl-tetradecanoyl, iso-C15) in the cytosol. isopentadecanoyl-1-acylglycerol-3-phosphate O-acyltransferase (EC 2.3.1.51), encoded by HMPREF9406_RS13555.
- CTP + H+ + 1,2-diisopentadecanoyl-sn-glycerol 3-phosphate (13-methyl-tetradecanoyl, iso-C15) -> CDP-1,2-diisopentadecanoylglycerol (13-methyl-tetradecanoyl, iso-C15) + Diphosphate in the cytosol. isopentadecanoyl-phosphatidate cytidylyltransferase (EC 2.7.7.41), encoded by HMPREF9406_RS18990 or HMPREF9406_RS07165.
- CDP-1,2-diisopentadecanoylglycerol (13-methyl-tetradecanoyl, iso-C15) + Glycerol 3-phosphate -> CMP + H+ + Phosphatidylglycerophosphate (13-methyltetradecanoyl, iso-C15) in the cytosol. isopentadecanoyl-CDPdiacylglycerolsn-glycerol-3-phosphate 3-phosphatidyltransferase (EC 2.7.8.5), encoded by HMPREF9406_RS15805 or HMPREF9406_RS18730.
- Glycerol 3-phosphate + H+ + fa6coa,Iso-C16:0 CoA Isohexadecanoyl-CoA -> 1-isohexadecanoyl-sn-glycerol 3-phosphate (14-methyl-pentadecanoyl, iso-C16) + CoA in the cytosol. isohexadecanoyl-glycerol-3-phosphate O-acyltransferase (EC 2.3.1.15), encoded by unknown gene and HMPREF9406_RS01380.
- 1-isohexadecanoyl-sn-glycerol 3-phosphate (14-methyl-pentadecanoyl, iso-C16) + fa6coa,Iso-C16:0 CoA Isohexadecanoyl-CoA -> CoA + H+ + 1,2-diisohexadecanoyl-sn-glycerol 3-phosphate (14-methyl-pentadecanoyl, iso-C16) in the cytosol. isohexadecanoyl-1-acylglycerol-3-phosphate O-acyltransferase (EC 2.3.1.51), encoded by HMPREF9406_RS13555.
- CTP + H+ + 1,2-diisohexadecanoyl-sn-glycerol 3-phosphate (14-methyl-pentadecanoyl, iso-C16) -> CDP-1,2-diisohexadecanoylglycerol (14-methyl-pentadecanoyl, iso-C16) + Diphosphate in the cytosol. isohexadecanoyl-phosphatidate cytidylyltransferase (EC 2.7.7.41), encoded by HMPREF9406_RS07165 or HMPREF9406_RS18990.
- CDP-1,2-diisohexadecanoylglycerol (14-methyl-pentadecanoyl, iso-C16) + Glycerol 3-phosphate -> CMP + H+ + Phosphatidylglycerophosphate (14-methylpentadecanoyl, iso-C16) in the cytosol. isohexadecanoyl-CDPdiacylglycerolsn-glycerol-3-phosphate 3-phosphatidyltransferase (EC 2.7.8.5), encoded by HMPREF9406_RS15805 or HMPREF9406_RS18730.
- Glycerol 3-phosphate + fa11coa, Iso-C17:0 CoA Isoheptadecanoyl-CoA -> 1-isoheptadecanoyl-sn-glycerol 3-phosphate (15-methyl-hexadecanoyl, iso-C17) + CoA in the cytosol. isoheptadecanoyl-glycerol-3-phosphate O-acyltransferase (EC 2.3.1.15), encoded by HMPREF9406_RS01380 and unknown gene.
- 1-isoheptadecanoyl-sn-glycerol 3-phosphate (15-methyl-hexadecanoyl, iso-C17) + fa11coa, Iso-C17:0 CoA Isoheptadecanoyl-CoA -> CoA + 1,2-diisoheptadecanoyl-sn-glycerol 3-phosphate (15-methyl-hexadecanoyl, iso-C17) in the cytosol. isoheptadecanoyl-1-acylglycerol-3-phosphate O-acyltransferase (EC 2.3.1.51), encoded by HMPREF9406_RS13555.
- CTP + H+ + 1,2-diisoheptadecanoyl-sn-glycerol 3-phosphate (15-methyl-hexadecanoyl, iso-C17) -> CDP-1,2-diisoheptadecanoylglycerol (15-methyl-hexadecanoyl, iso-C17) + Diphosphate in the cytosol. isoheptadecanoyl-phosphatidate cytidylyltransferase (EC 2.7.7.41), encoded by HMPREF9406_RS18990 or HMPREF9406_RS07165.
- CDP-1,2-diisoheptadecanoylglycerol (15-methyl-hexadecanoyl, iso-C17) + Glycerol 3-phosphate -> CMP + H+ + Phosphatidylglycerophosphate (15-methyl-hexadecanoyl, iso-C17) in the cytosol. isoheptadecanoyl-CDPdiacylglycerolsn-glycerol-3-phosphate 3-phosphatidyltransferase (EC 2.7.8.5), encoded by HMPREF9406_RS18730 or HMPREF9406_RS15805.
- H2O + Phosphatidylglycerophosphate (15-methyl-hexadecanoyl, iso-C17) -> Phosphatidylglycerol (15-methyl-hexadecanoyl, iso-C17) + phosphate in the cytosol. isoheptadecanoyl-Phosphatidylglycerophosphate phosphohydrolase (EC 3.1.3.27), no gene assigned.
- CDP-1,2-diisoheptadecanoylglycerol (15-methyl-hexadecanoyl, iso-C17) + L-serine -> CMP + H+ + Phosphatidylserine (15-methyl-hexadecanoyl, iso-C17) in the cytosol. isoheptadecanoyl-CDPdiacylglycerol-serine O-phosphatidyltransferase (EC 2.7.8.8), no gene assigned.
- H+ + Phosphatidylserine (15-methyl-hexadecanoyl, iso-C17) -> CO2 + Phosphatidylethanolamine (15-methyl-hexadecanoyl, iso-C17) in the cytosol. isoheptadecanoyl-phosphatidylserine decarboxylase (EC 4.1.1.65), no gene assigned.
- CTP + Glycerol 3-phosphate + H+ -> CDPglycerol + Diphosphate in the cytosol. glycerol-3-phosphate cytidylyltransferase (EC 2.7.7.39), encoded by HMPREF9406_RS19465.
- Glycerol 3-phosphate + NADP+ -> Dihydroxyacetone phosphate + H+ + NADPH in the cytosol. glycerol-3-phosphate dehydrogenase (NADP) (EC 1.1.1.94), encoded by HMPREF9406_RS01760 or HMPREF9406_RS19490.
- CDP-1,2-dioctadecanoylglycerol + L-serine -> CMP + H+ + phosphatidylserine (dioctadecanoyl, n-C18:0) in the cytosol. Phosphatidylserine syntase (n-C18:0) (EC 2.7.8.8), no gene assigned.
- H+ + phosphatidylserine (dioctadecanoyl, n-C18:0) -> CO2 + phosphatidylethanolamine (dioctadecanoyl, n-C18:0) in the cytosol. Phosphatidylserine decarboxylase (n-C18:0) (EC 4.1.1.65), no gene assigned.
- Acetyl-CoA + H2O + 2,3,4,5-Tetrahydrodipicolinate <-> N Acetyl L 2 amino 6 oxopimelate + CoA in the cytosol. apolipoprotein N acyl transferase (EC 2.3.1.-), encoded by HMPREF9406_RS08865.
- 1,2-Diacyl-sn-glycerol (didodecanoyl, n-C12:0) + ATP -> ADP + H+ + 1,2-didodecanoyl-sn-glycerol 3-phosphate in the cytosol. diacylglycerol kinase (n-C12:0) (EC 2.7.1.107), encoded by HMPREF9406_RS01610.
- 1,2-Diacyl-sn-glycerol (ditetradecanoyl, n-C14:0) + ATP -> ADP + H+ + 1,2-ditetradecanoyl-sn-glycerol 3-phosphate in the cytosol. diacylglycerol kinase (n-C14:0) (EC 2.7.1.107), encoded by HMPREF9406_RS01610.
- 1,2-Diacyl-sn-glycerol (ditetradec-7-enoyl, n-C14:1) + ATP -> ADP + H+ + 1,2-ditetradec-7-enoyl-sn-glycerol 3-phosphate in the cytosol. diacylglycerol kinase (n-C14:1) (EC 2.7.1.107), encoded by HMPREF9406_RS01610.
- 1,2-Diacyl-sn-glycerol (dihexadecanoyl, n-C16:0) + ATP -> ADP + H+ + 1,2-dihexadecanoyl-sn-glycerol 3-phosphate in the cytosol. diacylglycerol kinase (n-C16:0) (EC 2.7.1.107), encoded by HMPREF9406_RS01610.
- 1,2-Diacyl-sn-glycerol (dihexadec-9-enoyl, n-C16:1) + ATP -> ADP + H+ + 1,2-dihexadec-9-enoyl-sn-glycerol 3-phosphate in the cytosol. diacylglycerol kinase (n-C16:1) (EC 2.7.1.107), encoded by HMPREF9406_RS01610.
- 1,2-Diacyl-sn-glycerol (dioctadecanoyl, n-C18:0) + ATP -> ADP + H+ + 1,2-dioctadecanoyl-sn-glycerol 3-phosphate in the cytosol. diacylglycerol kinase (n-C18:0) (EC 2.7.1.107), encoded by HMPREF9406_RS01610.
- 1,2-Diacyl-sn-glycerol (dioctadec-11-enoyl, n-C18:1) + ATP -> ADP + H+ + 1,2-dioctadec-11-enoyl-sn-glycerol 3-phosphate in the cytosol. diacylglycerol kinase (n-C18:1) (EC 2.7.1.107), encoded by HMPREF9406_RS01610.
- 1,2-Dianteisoheptadecanoyl-sn-glycerol + ATP -> ADP + H+ + 1,2-dianteisoheptadecanoyl-sn-glycerol 3-phosphate (14-methyl-hexadecanoyl, anteiso-C17) in the cytosol. anteisoheptadecanoyl-Diacylglycerol kinase (EC 2.7.1.107), encoded by HMPREF9406_RS01610.
- 1,2-Dianteisopentadecanoyl-sn-glycerol + ATP -> ADP + H+ + 1,2-dianteisopentadecanoyl-sn-glycerol 3-phosphate (12-methyl-tetradecanoyl, anteiso-C15) in the cytosol. anteisopentadecanoyl-Diacylglycerol kinase (EC 2.7.1.107), encoded by HMPREF9406_RS01610.
- 1,2-Diisoheptadecanoyl-sn-glycerol + ATP -> ADP + H+ + 1,2-diisoheptadecanoyl-sn-glycerol 3-phosphate (15-methyl-hexadecanoyl, iso-C17) in the cytosol. isoheptadecanoyl-Diacylglycerol kinase (EC 2.7.1.107), encoded by HMPREF9406_RS01610.
- 1,2-Diisohexadecanoyl-sn-glycerol + ATP -> ADP + H+ + 1,2-diisohexadecanoyl-sn-glycerol 3-phosphate (14-methyl-pentadecanoyl, iso-C16) in the cytosol. isohexadecanoyl-Diacylglycerol kinase (EC 2.7.1.107), encoded by HMPREF9406_RS01610.
- 1,2-Diisopentadecanoyl-sn-glycerol + ATP -> ADP + H+ + 1,2-diisopentadecanoyl-sn-glycerol 3-phosphate (13-methyl-tetradecanoyl, iso-C15) in the cytosol. isopentadecanoyl-Diacylglycerol kinase (EC 2.7.1.107), encoded by HMPREF9406_RS01610.
- 1,2-Diisotetradecanoyl-sn-glycerol + ATP -> ADP + H+ + 1,2-diisotetradecanoyl-sn-glycerol 3-phosphate (12-methyl-tridecanoyl, iso-C14) in the cytosol. isotetradecanoyl-Diacylglycerol kinase (EC 2.7.1.107), encoded by HMPREF9406_RS01610.
- 1-Acyl-sn-glycero-3-phosphoethanolamine (n-C12:0) + H2O -> laurate + sn-Glycero-3-phosphoethanolamine + H+ in the cytosol. Lysophospholipase L1 (2-acylglycerophosphoethanolamine, n-C12:0) (EC 3.1.1.5), encoded by HMPREF9406_RS01265 or HMPREF9406_RS02180.
- 1-Acyl-sn-glycero-3-phosphoethanolamine (n-C14:0) + H2O -> sn-Glycero-3-phosphoethanolamine + H+ + tetradecanoate (n-C14:0) in the cytosol. Lysophospholipase L1 (2-acylglycerophosphoethanolamine, n-C14:0) (EC 3.1.1.5), encoded by HMPREF9406_RS02180 or HMPREF9406_RS01265.
- 1-Acyl-sn-glycero-3-phosphoethanolamine (n-C14:1) + H2O -> sn-Glycero-3-phosphoethanolamine + H+ + tetradecenoate (n-C14:1) in the cytosol. Lysophospholipase L1 (2-acylglycerophosphoethanolamine, n-C14:1) (EC 3.1.1.5), encoded by HMPREF9406_RS02180 or HMPREF9406_RS01265.
- 1-Acyl-sn-glycero-3-phosphoethanolamine (n-C16:0) + H2O -> sn-Glycero-3-phosphoethanolamine + H+ + Hexadecanoate (n-C16:0) in the cytosol. Lysophospholipase L1 (2-acylglycerophosphoethanolamine, n-C16:0) (EC 3.1.1.5), encoded by HMPREF9406_RS02180 or HMPREF9406_RS01265.
- 1-Acyl-sn-glycero-3-phosphoethanolamine (n-C16:1) + H2O -> sn-Glycero-3-phosphoethanolamine + H+ + Hexadecenoate (n-C16:1) in the cytosol. Lysophospholipase L1 (2-acylglycerophosphoethanolamine, n-C16:1) (EC 3.1.1.5), encoded by HMPREF9406_RS01265 or HMPREF9406_RS02180.
- 1-Acyl-sn-glycero-3-phosphoethanolamine (n-C18:0) + H2O -> sn-Glycero-3-phosphoethanolamine + H+ + octadecanoate (n-C18:0) in the cytosol. Lysophospholipase L1 (2-acylglycerophosphoethanolamine, n-C18:0) (EC 3.1.1.5), encoded by HMPREF9406_RS02180 or HMPREF9406_RS01265.
- 1-Acyl-sn-glycero-3-phosphoethanolamine (n-C18:1) + H2O -> sn-Glycero-3-phosphoethanolamine + H+ + octadecenoate (n-C18:1) in the cytosol. Lysophospholipase L1 (2-acylglycerophosphoethanolamine, n-C18:1) (EC 3.1.1.5), encoded by HMPREF9406_RS02180 or HMPREF9406_RS01265.
- 1-Acyl-sn-glycero-3-phosphoglycerol (n-C12:0) + H2O -> laurate + Glycerophosphoglycerol + H+ in the cytosol. Lysophospholipase L1 (2-acylglycerophosphoglycerol, n-C12:0) (EC 3.1.1.5), encoded by HMPREF9406_RS01265 or HMPREF9406_RS02180.
- 1-Acyl-sn-glycero-3-phosphoglycerol (n-C14:0) + H2O -> Glycerophosphoglycerol + H+ + tetradecanoate (n-C14:0) in the cytosol. Lysophospholipase L1 (2-acylglycerophosphoglycerol, n-C14:0) (EC 3.1.1.5), encoded by HMPREF9406_RS01265 or HMPREF9406_RS02180.
- 1-Acyl-sn-glycero-3-phosphoglycerol (n-C14:1) + H2O -> Glycerophosphoglycerol + H+ + tetradecenoate (n-C14:1) in the cytosol. Lysophospholipase L1 (2-acylglycerophosphoglycerol, n-C14:1) (EC 3.1.1.5), encoded by HMPREF9406_RS02180 or HMPREF9406_RS01265.
- 1-Acyl-sn-glycero-3-phosphoglycerol (n-C16:0) + H2O -> Glycerophosphoglycerol + H+ + Hexadecanoate (n-C16:0) in the cytosol. Lysophospholipase L1 (2-acylglycerophosphoglycerol, n-C16:0) (EC 3.1.1.5), encoded by HMPREF9406_RS01265 or HMPREF9406_RS02180.
- 1-Acyl-sn-glycero-3-phosphoglycerol (n-C16:1) + H2O -> Glycerophosphoglycerol + H+ + Hexadecenoate (n-C16:1) in the cytosol. Lysophospholipase L1 (2-acylglycerophosphoglycerol, n-C16:1) (EC 3.1.1.5), encoded by HMPREF9406_RS02180 or HMPREF9406_RS01265.
- 1-Acyl-sn-glycero-3-phosphoglycerol (n-C18:0) + H2O -> Glycerophosphoglycerol + H+ + octadecanoate (n-C18:0) in the cytosol. Lysophospholipase L1 (2-acylglycerophosphoglycerol, n-C18:0) (EC 3.1.1.5), encoded by HMPREF9406_RS01265 or HMPREF9406_RS02180.
- 1-Acyl-sn-glycero-3-phosphoglycerol (n-C18:1) + H2O -> Glycerophosphoglycerol + H+ + octadecenoate (n-C18:1) in the cytosol. Lysophospholipase L1 (2-acylglycerophosphoglycerol, n-C18:1) (EC 3.1.1.5), encoded by HMPREF9406_RS02180 or HMPREF9406_RS01265.
- 2-dodecanoyl-sn-glycerol 3-phosphate + H2O -> laurate + Glycerol 3-phosphate + 2 H+ in the cytosol. Lysophospholipase L2 (2-acylglycerophosphotidate, n-C12:0) (EC 3.1.1.5), encoded by HMPREF9406_RS02180 or HMPREF9406_RS01265.
- 2-tetradecanoyl-sn-glycerol 3-phosphate + H2O -> Glycerol 3-phosphate + 2 H+ + tetradecanoate (n-C14:0) in the cytosol. Lysophospholipase L2 (2-acylglycerophosphotidate, n-C14:0) (EC 3.1.1.5), encoded by HMPREF9406_RS02180 or HMPREF9406_RS01265.
- 2-tetradec-7-enoyl-sn-glycerol 3-phosphate + H2O -> Glycerol 3-phosphate + 2 H+ + tetradecenoate (n-C14:1) in the cytosol. Lysophospholipase L2 (2-acylglycerophosphotidate, n-C14:1) (EC 3.1.1.5), encoded by HMPREF9406_RS01265 or HMPREF9406_RS02180.
- 2-hexadecanoyl-sn-glycerol 3-phosphate + H2O -> Glycerol 3-phosphate + 2 H+ + Hexadecanoate (n-C16:0) in the cytosol. Lysophospholipase L2 (2-acylglycerophosphotidate, n-C16:0) (EC 3.1.1.5), encoded by HMPREF9406_RS02180 or HMPREF9406_RS01265.
- 2-hexadec-9-enoyl-sn-glycerol 3-phosphate + H2O -> Glycerol 3-phosphate + 2 H+ + Hexadecenoate (n-C16:1) in the cytosol. Lysophospholipase L2 (2-acylglycerophosphotidate, n-C16:1) (EC 3.1.1.5), encoded by HMPREF9406_RS02180 or HMPREF9406_RS01265.
- 2-octadecanoyl-sn-glycerol 3-phosphate + H2O -> Glycerol 3-phosphate + 2 H+ + octadecanoate (n-C18:0) in the cytosol. Lysophospholipase L2 (2-acylglycerophosphotidate, n-C18:0) (EC 3.1.1.5), encoded by HMPREF9406_RS02180 or HMPREF9406_RS01265.
- 2-octadec-11-enoyl-sn-glycerol 3-phosphate + H2O -> Glycerol 3-phosphate + 2 H+ + octadecenoate (n-C18:1) in the cytosol. Lysophospholipase L2 (2-acylglycerophosphotidate, n-C18:1) (EC 3.1.1.5), encoded by HMPREF9406_RS01265 or HMPREF9406_RS02180.
- 2-Acyl-sn-glycero-3-phosphoethanolamine (n-C12:0) + H2O -> laurate + sn-Glycero-3-phosphoethanolamine + H+ in the cytosol. Lysophospholipase L2 (2-acylglycerophosphoethanolamine, n-C12:0) (EC 3.1.1.5), encoded by HMPREF9406_RS02180 or HMPREF9406_RS01265.
- 2-Acyl-sn-glycero-3-phosphoethanolamine (n-C14:0) + H2O -> sn-Glycero-3-phosphoethanolamine + H+ + tetradecanoate (n-C14:0) in the cytosol. Lysophospholipase L2 (2-acylglycerophosphoethanolamine, n-C14:0) (EC 3.1.1.5), encoded by HMPREF9406_RS01265 or HMPREF9406_RS02180.
- 2-Acyl-sn-glycero-3-phosphoethanolamine (n-C14:1) + H2O -> sn-Glycero-3-phosphoethanolamine + H+ + tetradecenoate (n-C14:1) in the cytosol. Lysophospholipase L2 (2-acylglycerophosphoethanolamine, n-C14:1) (EC 3.1.1.5), encoded by HMPREF9406_RS01265 or HMPREF9406_RS02180.
- 2-Acyl-sn-glycero-3-phosphoethanolamine (n-C16:0) + H2O -> sn-Glycero-3-phosphoethanolamine + H+ + Hexadecanoate (n-C16:0) in the cytosol. Lysophospholipase L2 (2-acylglycerophosphoethanolamine, n-C16:0) (EC 3.1.1.5), encoded by HMPREF9406_RS02180 or HMPREF9406_RS01265.
- 2-Acyl-sn-glycero-3-phosphoethanolamine (n-C16:1) + H2O -> sn-Glycero-3-phosphoethanolamine + H+ + Hexadecenoate (n-C16:1) in the cytosol. Lysophospholipase L2 (2-acylglycerophosphoethanolamine, n-C16:1) (EC 3.1.1.5), encoded by HMPREF9406_RS02180 or HMPREF9406_RS01265.
- 2-Acyl-sn-glycero-3-phosphoethanolamine (n-C18:0) + H2O -> sn-Glycero-3-phosphoethanolamine + H+ + octadecanoate (n-C18:0) in the cytosol. Lysophospholipase L2 (2-acylglycerophosphoethanolamine, n-C18:0) (EC 3.1.1.5), encoded by HMPREF9406_RS02180 or HMPREF9406_RS01265.
- 2-Acyl-sn-glycero-3-phosphoethanolamine (n-C18:1) + H2O -> sn-Glycero-3-phosphoethanolamine + H+ + octadecenoate (n-C18:1) in the cytosol. Lysophospholipase L2 (2-acylglycerophosphoethanolamine, n-C18:1) (EC 3.1.1.5), encoded by HMPREF9406_RS02180 or HMPREF9406_RS01265.
- 2-Acyl-sn-glycero-3-phosphoglycerol (n-C12:0) + H2O -> laurate + Glycerophosphoglycerol + H+ in the cytosol. Lysophospholipase L2 (2-acylglycerophosphoglycerol, n-C12:0) (EC 3.1.1.5), encoded by HMPREF9406_RS01265 or HMPREF9406_RS02180.
- 2-Acyl-sn-glycero-3-phosphoglycerol (n-C14:0) + H2O -> Glycerophosphoglycerol + H+ + tetradecanoate (n-C14:0) in the cytosol. Lysophospholipase L2 (2-acylglycerophosphoglycerol, n-C14:0) (EC 3.1.1.5), encoded by HMPREF9406_RS02180 or HMPREF9406_RS01265.
- 2-Acyl-sn-glycero-3-phosphoglycerol (n-C14:1) + H2O -> Glycerophosphoglycerol + H+ + tetradecenoate (n-C14:1) in the cytosol. Lysophospholipase L2 (2-acylglycerophosphoglycerol, n-C14:1) (EC 3.1.1.5), encoded by HMPREF9406_RS02180 or HMPREF9406_RS01265.
- 2-Acyl-sn-glycero-3-phosphoglycerol (n-C16:0) + H2O -> Glycerophosphoglycerol + H+ + Hexadecanoate (n-C16:0) in the cytosol. Lysophospholipase L2 (2-acylglycerophosphoglycerol, n-C16:0) (EC 3.1.1.5), encoded by HMPREF9406_RS01265 or HMPREF9406_RS02180.
- 2-Acyl-sn-glycero-3-phosphoglycerol (n-C16:1) + H2O -> Glycerophosphoglycerol + H+ + Hexadecenoate (n-C16:1) in the cytosol. Lysophospholipase L2 (2-acylglycerophosphoglycerol, n-C16:1) (EC 3.1.1.5), encoded by HMPREF9406_RS01265 or HMPREF9406_RS02180.
- 2-Acyl-sn-glycero-3-phosphoglycerol (n-C18:0) + H2O -> Glycerophosphoglycerol + H+ + octadecanoate (n-C18:0) in the cytosol. Lysophospholipase L2 (2-acylglycerophosphoglycerol, n-C18:0) (EC 3.1.1.5), encoded by HMPREF9406_RS01265 or HMPREF9406_RS02180.
- 2-Acyl-sn-glycero-3-phosphoglycerol (n-C18:1) + H2O -> Glycerophosphoglycerol + H+ + octadecenoate (n-C18:1) in the cytosol. Lysophospholipase L2 (2-acylglycerophosphoglycerol, n-C18:1) (EC 3.1.1.5), encoded by HMPREF9406_RS01265 or HMPREF9406_RS02180.

Genes: HMPREF9406_RS13580, HMPREF9406_RS13555, HMPREF9406_RS08865, HMPREF9406_RS04905, HMPREF9406_RS01610, HMPREF9406_RS18990, HMPREF9406_RS07165, HMPREF9406_RS04970, HMPREF9406_RS08995, HMPREF9406_RS04975, HMPREF9406_RS08990, HMPREF9406_RS01380, HMPREF9406_RS19465, HMPREF9406_RS19490, HMPREF9406_RS01760, HMPREF9406_RS16030, HMPREF9406_RS11730, HMPREF9406_RS02180, HMPREF9406_RS01265, HMPREF9406_RS15805, HMPREF9406_RS18730

Subsystem: Glycerophospholipid metabolism